One subsystem of R_gnavus (DriesClose/Validation-PaRMMoSaHN), a genome-scale metabolic model of an organism or community that the file does not name: 8 reactions and 2 genes.

1. L-Tryptophan:2-oxoglutarate aminotransferase, EC 2.6.1.1, 2.6.1.57, 2.6.1.27
   2-Oxoglutarate + L-Tryptophan <=> L-Glutamate + Indolepyruvate  (cytosol)
   Genes: BPNJPA_14310

2. 5-Hydroxy-L-tryptophan:2-oxoglutarate aminotransferase, EC 2.6.1.1, 2.6.1.57, 2.6.1.27
   2-Oxoglutarate + 5-Hydroxy-L-tryptophan <=> L-Glutamate + 5-Hydroxyindolepyruvate  (cytosol)
   Genes: BPNJPA_14310

3. L-Tryptophan decarboxy-lyase, EC 4.1.1.105
   H+ + L-Tryptophan => CO2 + Tryptamine  (cytosol)
   Genes: BPNJPA_01635

4. L-phenylalanine carboxy-lyase (phenylethylamine-forming), EC 4.1.1.28, 4.1.1.26, 4.1.1.27
   H+ + L-Phenylalanine => CO2 + Phenethylamine  (cytosol)
   Genes: BPNJPA_01635

5. L-tyrosine carboxy-lyase (tyramine-forming), EC 4.1.1.28, 4.1.1.25
   H+ + L-Tyrosine => CO2 + Tyramine  (cytosol)
   Genes: BPNJPA_01635

6. 3,4-Dihydroxy-L-phenylalanine carboxy-lyase, EC 4.1.1.28, 4.1.1.25
   H+ + L-Dopa => CO2 + Dopamine  (cytosol)
   Genes: BPNJPA_01635

7. 5-Hydroxy-L-tryptophan decarboxy-lyase, EC 4.1.1.28, 4.1.1.26, 4.1.1.27
   H+ + 5-Hydroxy-L-tryptophan => CO2 + Serotonin  (cytosol)
   Genes: BPNJPA_01635

8. 5-Hydroxykynurenamine decarboxy-lyase, EC 4.1.1.28, 4.1.1.26, 4.1.1.27
   H+ + 5-Hydroxykynurenine => CO2 + 5-Hydroxykynurenamine  (cytosol)
   Genes: BPNJPA_01635

Subsystem: (S)-reticuline biosynthesis I